One subsystem of metacyc_16_0_correct_with_REVERSE (sthiele/pyasp), a genome-scale metabolic model of an organism or community that the file does not name: 5 reactions.
The model file names no subsystems; reactions are grouped by the subsystem or pathway that their identifiers have in BiGG, VMH, KEGG or MetaCyc, so a group may be only a fragment of its pathway.

1. KETOGLUTREDUCT-RXN
   H+: H + 2-oxoglutarate: C5H4O5 + NADH: C21H27N7O14P2 <=> (R)-2-hydroxyglutarate: C5H6O5 + NAD+: C21H26N7O14P2  (CCO-CYTOSOL)

2. (E)-Glutaconate CoA-transferase
   4 H+: H + (R)-2-hydroxyglutarate: C5H6O5 + acetyl-CoA: C23H34N7O17P3S => (R)-2-hydroxyglutaryl-CoA: C26H41N7O20P3S + acetate: C2H3O2  (CCO-CYTOSOL)

3. Butanoyl-CoA:acetate CoA-transferase
   butanoyl-CoA: C25H38N7O17P3S + acetate: C2H3O2 <=> n-butanoate: C4H7O2 + acetyl-CoA: C23H34N7O17P3S  (CCO-CYTOSOL)

4. Acetate:CoA ligase (ADP-forming)
   phosphate: HO4P + acetyl-CoA: C23H34N7O17P3S + ADP: C10H12N5O10P2 => coenzyme A: C21H32N7O16P3S + acetate: C2H3O2 + ATP: C10H12N5O13P3  (CCO-CYTOSOL)

5. rxn02768
   (R)-2-hydroxyglutaryl-CoA: C26H41N7O20P3S => 4 H+: H + H2O: H2O + glutaconyl-CoA: C26H35N7O19P3S  (CCO-CYTOSOL)

Subsystem: L-glutamate degradation V (via hydroxyglutarate)